methylaspartate cycle in an organism or community that the file does not name
Subsystem of output_orthofinder_from_IAI1 (PaulineGHG/aucomana), a genome-scale metabolic model of an organism or community that the file does not name. It holds 9 reactions and 17 genes.

1. fumarate hydratase (fumarase C),aerobic Class II
   (S)-malate <=> H2O + fumarate  (cytosol)
   Genes: (EC042_1780) or (EC042_4487) or (EC042_1779)

2. fumarate reductase (anaerobic)
   an electron-transfer quinone + succinate <=> an electron-transfer quinol + fumarate  (cytosol)
   Genes: (EC042_4629) or (EC042_4630) or (EC042_0742) or (EC042_0741)

3. malate dehydrogenase, NAD(P)-binding
   (S)-malate + NAD+ <=> oxaloacetate + NADH + H+  (cytosol)
   Genes: (EC042_3521) or (EC042_1612)

4. 2-methylcitrate synthase
   acetyl-CoA + H2O + oxaloacetate => citrate + CoA + H+  (cytosol)
   Genes: (EC042_0369) or (EC042_0737)

5. aconitate hydratase 1
   citrate <=> cis-aconitate + H2O  (cytosol)
   Genes: (EC042_1401) or (EC042_0117)

6. cis-aconitate hydratase
   cis-aconitate + H2O <=> D-threo-isocitrate  (cytosol)
   Genes: (EC042_1401) or (EC042_0117)

7. isocitrate dehydrogenase, specific for NADP+; e14 prophage
   D-threo-isocitrate + NADP+ <=> 2-oxoglutarate + CO2 + NADPH  (cytosol)
   Genes: EC042_1207

8. methylmalonyl-CoA mutase
   (R)-methylmalonyl-CoA <=> succinyl-CoA  (cytosol)
   Genes: EC042_3126

9. succinyl-CoA synthetase
   succinate + CoA + ATP <=> succinyl-CoA + ADP + phosphate  (cytosol)
   Genes: (EC042_0746) or (EC042_0745)